Path2Models BMID000000141524: Glycerophospholipid metabolism
Organism: Thiomonas intermedia (strain K12)
22 reactions and 27 genes.
The model assigns no subsystems; reactions are grouped by the KEGG pathway of their KEGG reaction, so a group may be only a fragment of its pathway. Arrows are two-way because the pipeline did not curate directions.

- H(+) + CMP + 3-sn-phosphatidyl-L-serine ⇌ a CDP-diacylglycerol + L-serine in the intracellular. CDP-diacylglycerol:L-serine 3-phosphatidyltransferase (EC 2.7.8.8), encoded by Tint_2150 or MetaCyc_GH6C_2183_MONOMER.
- H(+) + diphosphate(3-) + a CDP-diacylglycerol ⇌ H(+) + a 1,2-diacylglycerol-3-phosphate + CTP(3-) in the intracellular. CTP:phosphatidate cytidyltransferase (EC 2.7.7.41), encoded by Tint_2135 or MetaCyc_GH6C_2166_MONOMER.
- a 1,2-diacylglycerol-3-phosphate + CoA ⇌ 1-acyl-sn-glycerol 3-phosphate + acyl-CoA in the intracellular. acyl-CoA:1-acyl-sn-glycerol-3-phosphate 2-O-acyltransferase (EC 2.3.1.51), encoded by Tint_0024 or Tint_2550 or MetaCyc_GH6C_24_MONOMER.
- CoA + 1-acyl-sn-glycerol 3-phosphate ⇌ acyl-CoA + sn-glycerol 3-phosphate(2-) in the intracellular. acyl-CoA:sn-glycerol-3-phosphate 1-O-acyltransferase (EC 2.3.1.15), encoded by Tint_1337 or Tint_2393 or MetaCyc_GH6C_1351_MONOMER.
- H2O + sn-glycerol 3-phosphate(2-) ⇌ H(+) + 1,2-diacyl-sn-glycerol + sn-glycerol 3-phosphate(2-) in the intracellular. Phosphatidylglycerol cholinephosphohydrolase (EC 3.1.4.3), encoded by Tint_2706.
- H(+) + a 1,2-diacylglycerol-3-phosphate + ADP ⇌ ATP + 1,2-diacyl-sn-glycerol in the intracellular. ATP:1,2-diacylglycerol 3-phosphotransferase (EC 2.7.1.107), encoded by Tint_2740 or MetaCyc_GH6C_2781_MONOMER.
- H(+) + choline phosphate + 1,2-diacyl-sn-glycerol ⇌ a 1,2-diacyl-sn-glycero-3-phosphocholine + H2O in the intracellular. Phosphatidylcholine cholinephosphohydrolase (EC 3.1.4.3), encoded by Tint_2706.
- H2O + sn-glycero-3-phosphoethanolamine zwitterion ⇌ phosphoethanolamine + 1,2-diacyl-sn-glycerol in the intracellular. Phosphatidylethanolamine ethanolaminephosphohydrolase (EC 3.1.4.3), encoded by Tint_2706.
- 1,2-diacyl-sn-glycerol + phosphate ⇌ a 1,2-diacylglycerol-3-phosphate + H2O in the intracellular. 1,2-diacyl-sn-glycerol 3-phosphate phosphohydrolase (EC 3.1.3.4, 3.1.3.81), encoded by Tint_2740.
- H(+) + a 1,2-diacylglycerol-3-phosphate + CDP ⇌ 1,2-diacyl-sn-glycerol + CTP(3-) in the intracellular. CTP:1,2-diacyl-sn-glycerol 3-phosphotransferase (EC 2.7.1.174), encoded by Tint_2740.
- H2O + sn-glycero-3-phosphoethanolamine zwitterion ⇌ H(+) + ethanolamine + sn-glycerol 3-phosphate(2-) in the intracellular. sn-Glycero-3-phosphoethanolamine glycerophosphohydrolase (EC 3.1.4.2, 3.1.4.46), encoded by Tint_0584.
- ethanolamine + 3-sn-phosphatidyl-L-serine ⇌ sn-glycero-3-phosphoethanolamine zwitterion + L-serine in the intracellular. L-1-phosphatidylethanolamine:L-serine phosphatidyltransferase (EC 2.7.8.29), encoded by Tint_2151.
- H(+) + 3-sn-phosphatidyl-L-serine ⇌ CO(2) + sn-glycero-3-phosphoethanolamine zwitterion in the intracellular. Phsophatidyl-L-serine carboxy-lyase (EC 4.1.1.65), encoded by Tint_2151 or MetaCyc_GH6C_2184_MONOMER.
- H(+) + NADH(2-) + glycerone phosphate ⇌ sn-glycerol 3-phosphate(2-) + NAD(+) in the intracellular. sn-Glycerol-3-phosphate:NAD+ 2-oxidoreductase (EC 1.1.1.261, 1.1.1.8, 1.1.1.94), encoded by Tint_0740 or Tint_2685.
- H(+) + NADPH + glycerone phosphate ⇌ NADP(+) + sn-glycerol 3-phosphate(2-) in the intracellular. sn-Glycerol-3-phosphate:NADP+ 2-oxidoreductase (EC 1.1.1.261, 1.1.1.94), encoded by Tint_0740 or Tint_2685 or MetaCyc_GH6C_242_MONOMER.
- H(+) + sn-glycerol 3-phosphate(2-) + FAD ⇌ H(+) + FADH2 + glycerone phosphate in the intracellular. sn-Glycerol-3-phosphate:(acceptor) 2-oxidoreductase (EC 1.1.5.3, 1.1.99.5), encoded by Tint_0242.
- H2O + 3-(3-sn-phosphatidyl)-sn-glycerol 1-phosphate ⇌ sn-glycerol 3-phosphate(2-) + phosphate in the intracellular. Phosphatidylglycerophosphate phosphohydrolase (EC 3.1.3.27), encoded by Tint_0095 or MetaCyc_GH6C_95_MONOMER.
- H2O + L-alpha-glycerophosphocholine ⇌ H(+) + sn-glycerol 3-phosphate(2-) + choline in the intracellular. sn-Glycero-3-phosphocholine glycerophosphohydrolase (EC 3.1.4.2, 3.1.4.46), encoded by Tint_0584.
- H(+) + CMP + 3-(3-sn-phosphatidyl)-sn-glycerol 1-phosphate ⇌ a CDP-diacylglycerol + sn-glycerol 3-phosphate(2-) in the intracellular. CDP-diacylglycerol:sn-glycerol-3-phosphate 3-phosphatidyltransferase (EC 2.7.8.5), encoded by Tint_1130 or MetaCyc_GH6C_1141_MONOMER.
- H(+) + CMP + a cardiolipin ⇌ a CDP-diacylglycerol + sn-glycerol 3-phosphate(2-) in the intracellular. CDP-diacylglycerol:phosphatidylglycerol 3-phosphatidyltransferase (EC 2.7.8.-, 2.7.8.5), encoded by Tint_0026 or Tint_2829.
- alditol + a cardiolipin ⇌ 2 sn-glycerol 3-phosphate(2-) in the intracellular. R07390 (EC 2.7.8.-), encoded by Tint_0026 or Tint_2829.
- H2O + 2-acylglycerophosphocholine ⇌ H(+) + L-alpha-glycerophosphocholine + fatty acid anion in the intracellular. R02744 (EC 3.1.1.5), encoded by MetaCyc_GH6C_2175_MONOMER.